panAcinetobacter_radioresistens (opencobra/cobratoolbox): Nucleotide salvage pathway
Organism: an organism or community that the file does not name
4 reactions and 3 genes.

reaction | equation | compartment | EC | gene rule | PMID
Adenine Phosphoribosyltransferase | Adenine + 5-Phospho-alpha-D-ribose 1-diphosphate -> AMP + Diphosphate | cytosol | 2.4.2.7, 2.4.2.8 | g.31202.CDS.2654 | -
Guanine Phosphoribosyltransferase | Guanine + 5-Phospho-alpha-D-ribose 1-diphosphate -> GMP + Diphosphate | cytosol | 2.4.2.22, 2.4.2.7, 2.4.2.8 | g.31202.CDS.1632 | -
Hypoxanthine Phosphoribosyltransferase (Hypoxanthine) | Hypoxanthine + 5-Phospho-alpha-D-ribose 1-diphosphate -> IMP + Diphosphate | cytosol | 2.4.2.8 | g.31202.CDS.1632 | -
uracil phosphoribosyltransferase | 5-Phospho-alpha-D-ribose 1-diphosphate + uracil -> Diphosphate + UMP | cytosol | 2.4.2.9 | unknown gene and g.31202.CDS.2702 | -